ecoli_cf_base (nlarusstone/cf_fba): Anaplerotic Reactions
Organism: Escherichia coli str. K-12 substr. MG1655
8 reactions and 10 genes.
The model file names no subsystems; reactions are grouped by the subsystem or pathway that their identifiers have in BiGG, VMH, KEGG or MetaCyc, so a group may be only a fragment of its pathway.

1. Isocitrate lyase (ICL), EC 4.1.3.1
   Isocitrate -> Glyoxylate + Succinate  (cytoplasm)
   Genes: aceA

2. malate synthase (MALS), EC 2.3.3.9
   Acetyl-CoA + Glyoxylate + H2O -> CoA + H+ + L-Malate  (cytoplasm)
   Genes: aceB or glcB

3. malic enzyme (NAD) (ME1), EC 1.1.1.38, 1.1.1.39
   L-Malate + NAD+ -> CO2 + NADH + Pyruvate  (cytoplasm)
   Genes: maeA

4. malic enzyme (NADP) (ME2), EC 1.1.1.40
   L-Malate + NADP+ -> CO2 + NADPH + Pyruvate  (cytoplasm)
   Genes: maeB

5. inorganic diphosphatase (PPA), EC 3.6.1.1
   H2O + Diphosphate -> H+ + 2 Phosphate  (cytoplasm)
   Genes: umpG or ppa or ppx

6. inorganic triphosphatase (PPA2), EC 3.6.1.25
   H2O + Inorganic triphosphate -> H+ + Phosphate + Diphosphate  (cytoplasm)
   Genes: ppx or umpG

7. phosphoenolpyruvate carboxylase (PPC), EC 4.1.1.31
   CO2 + H2O + Phosphoenolpyruvate -> H+ + Oxaloacetate + Phosphate  (cytoplasm)
   Genes: ppc

8. phosphoenolpyruvate carboxykinase (PPCK), EC 4.1.1.49
   ATP + Oxaloacetate -> ADP + CO2 + Phosphoenolpyruvate  (cytoplasm)
   Genes: pck